L-arginine degradation I (arginase pathway) in Ectocarpus
Subsystem of 16bestgem Ectocarpus sp7, a genome-scale metabolic model of Ectocarpus. It holds 3 reactions and 13 genes.

1. L-Arginine amidinohydrolase (ARGINASE-RXN)
   H2O + L-arginine <=> urea + L-ornithine  (cytosol)
   Genes: (Ec_10_001100_1) or (Ec_07_001690_1) or (Ec_22_003700_1 and Ec_17_004300_1) or (Ec_25_002720_1) or (Ec_25_002710_1) or (Ec_06_004320_1) or (Ec_24_003590_1) or (Ec_14_000150_1)

2. Ornithine--oxo-glutarate aminotransferase (ORNITHINE-GLU-AMINOTRANSFERASE-RXN)
   L-ornithine + 2-oxoglutarate <=> L-glutamate + L-glutamate-5-semialdehyde  (cytosol)
   Genes: (Ec_21_003730_1) or (Ec_14_006580_1)

3. L-Glutamate 5-semialdehyde:NAD+ oxidoreductase (RXN-14116)
   L-glutamate-5-semialdehyde + H2O + NAD+ => L-glutamate + NADH + 2 H+  (cytosol)
   Genes: (Ec_19_002080_1) or (Ec_20_001280_1)